Genome-scale model of Yarrowia lipolytica W29 (yhong075-sketch/iyali26_gem): Phenylalanine metabolism
Organism: Yarrowia lipolytica
5 reactions and 10 genes.

- H2O + 2 => ammonium + Phenylacetic_acid in the cytoplasm. 2-phenylacetamide amidohydrolase (EC 3.5.1.4), encoded by YALI1_E41276g [YALI1E41276g] or YALI1_F21875g [YALI1F21875g]. Rhea 64820, 64821; KEGG R02540; MetaNetX MNXR152978.
- H2O + oxygen + Phenethylamine <=> ammonium + hydrogen peroxide + phenylacetaldehyde in the cytoplasm. Phenethylamine:oxygen oxidoreductase (deaminating) (EC 1.4.3.-), encoded by YALI1_C25512g [YALI1C25512g] or YALI1_C31510g [YALI1C31510g]. Rhea 25265, 25266; KEGG R02613; MetaNetX MNXR102461.
- H2O + NAD + phenylacetaldehyde => 2 H+_p+1 + NADH + Phenylacetic acid in the cytoplasm. Phenylacetaldehyde:NAD+ oxidoreductase (EC 1.2.1.19, 1.2.1.3, 1.2.1.5, 1.2.1.39), encoded by YALI1_D10197g [YALI1D10197g] or YALI1_F06858g [YALI1F06858g]. Rhea 21392, 21393; KEGG R02536; MetaNetX MNXR152946.
- H+_p+1 + keto-phenylpyruvate => carbon dioxide + phenylacetaldehyde in the cytoplasm. phenylpyruvate decarboxylase (EC 4.1.1.43, 2.2.1.6), encoded by YALI1_D12832g [YALI1D12832g] or YALI1_C00293g [YALI1C00293g] or YALI1_D08884g [YALI1D08884g]. Rhea 14185, 14186; KEGG R01377; MetaNetX MNXR125761.
- H+_p+1 + oxygen + NADH + Phenylacetic acid => H2O + NAD + 2-Hydroxyphenylacetate in the cytoplasm. NO NAME, encoded by YALI1_F05415g [YALI1F05415g].